Energy Metabolism in Streptomyces rubidus CGMCC 4 2026
Subsystem of EMBL GEMs Streptomyces rubidus CGMCC 4 2026, a genome-scale metabolic model of Streptomyces rubidus CGMCC 4 2026. It holds 4 reactions and 7 genes.
The model file names no subsystems; reactions are grouped by the subsystem or pathway that their identifiers have in BiGG, VMH, KEGG or MetaCyc, so a group may be only a fragment of its pathway.

- FADH2 + Menaquinone 8 -> FAD + Menaquinol 8 in the cytosol. Menaquinone:FAD oxidoreductase, encoded by WP_069464526.1 and WP_075017138.1 and WP_075017588.1.
- 2 H+ [cytosol] + H2 [cytosol] + Menaquinone 8 [cytosol] -> Menaquinol 8 [cytosol] + 2 H+ [extracellular space]. Hydrogenase (menaquinone8: 2 protons), encoded by WP_069463916.1 and WP_069463917.1.
- FADH2 + 2 NAD+ + Ferredoxin (reduced form 4:2) <-> FAD + 2 NADH + Ferredoxin (oxidized form 4:2) in the cytosol. NAD:FAD oxidoreductase, encoded by (WP_069464526.1 and WP_075017138.1) or (WP_069464526.1 and WP_075018023.1).
- 3 H+ [cytosol] + NADH [cytosol] + Ubiquinone [cytosol] -> NAD+ [cytosol] + 2 H+ [extracellular space] + Ubiquinol [cytosol]. NADH dehydrogenase, encoded by WP_079138667.1.